NAD Metabolism in an organism or community that the file does not name
Subsystem of SRR9274971.asm1 (Gibbons-Lab/2021_microbiome_course_data), a genome-scale metabolic model of an organism or community that the file does not name. It holds 6 reactions and 8 genes.
The model file names no subsystems; reactions are grouped by the subsystem or pathway that their identifiers have in BiGG, VMH, KEGG or MetaCyc, so a group may be only a fragment of its pathway.

reaction | equation | compartment | EC | gene rule | PMID
DNADDP: Deamino-NAD+ nucleotidohydrolase | Deamino-NAD+ + H2O -> AMP + 2 H+ + Nicotinate D-ribonucleotide | cytosol | 3.6.1.22, 3.6.1.9 | k141_520_9 | -
NT5C: 5'-nucleotidase | H2O + Nicotinate D-ribonucleotide -> Nicotinate D-ribonucleoside + Phosphate | cytosol | 3.1.3.-, 3.1.3.5 | k141_178_22 or k141_231_13 or k141_307_4 | -
NADS2: Nicotinate-mononucleotide adenylyltransferase | ATP + Deamino-NAD+ + L-Glutamine + H2O -> AMP + L-Glutamate + H+ + NAD+ + Diphosphate | cytosol | 6.3.5.1 | k141_518_9 or k141_6_115 | -
NMNHYD: Nicotinamide ribonucleotide phosphohydrolase | H2O + NMN -> Phosphate + N Ribosylnicotinamide | cytosol | 3.1.3.-, 3.1.3.5 | k141_178_22 or k141_231_13 or k141_307_4 | -
PNP: Purine nucleoside phosphorylase | Phosphate + N Ribosylnicotinamide <-> H+ + Nicotinamide + Alpha-D-Ribose 1-phosphate | cytosol | 2.4.2.1 | k141_889_3 or k141_949_27 | -
NP1: Nucleotide phosphatase | H+ + Nicotinate + Alpha-D-Ribose 1-phosphate -> Nicotinate D-ribonucleoside + Phosphate | cytosol | 2.4.2.1 | k141_889_3 | -

Genes: k141_520_9, k141_518_9, k141_6_115, k141_178_22, k141_231_13, k141_307_4, k141_889_3, k141_949_27